One subsystem of TRUNC_050 (petemeng/metagenomics-best-practices), a genome-scale metabolic model of an organism or community that the file does not name: 3 reactions and 4 genes.

- 2-Oxoglutarate + N-Acetylornithine <=> L-Glutamate + 2-Acetamido-5-oxopentanoate in the cytosol. N2-Acetyl-L-ornithine:2-oxoglutarate aminotransferase (EC 2.6.1.11), encoded by TRUNC_050__k141_26498_12 or TRUNC_050__k141_50134_84. KEGG R02283; MetaNetX MNXR95388.
- Acetyl-CoA + L-Glutamate => H+ + CoA + N-Acetyl-L-glutamate in the cytosol. Acetyl-CoA:L-glutamate N-acetyltransferase (EC 2.3.1.1), encoded by TRUNC_050__k141_49171_13. KEGG R00259; MetaNetX MNXR95259.
- Phosphate + NADP + 2-Acetamido-5-oxopentanoate <=> H+ + NADPH + n-acetylglutamyl-phosphate in the cytosol. N-acetyl-L-glutamate-5-semialdehyde:NADP+ 5-oxidoreductase (phosphrylating) (EC 1.2.1.38), encoded by TRUNC_050__k141_50134_40. KEGG R03443; MetaNetX MNXR95530.

Genes: TRUNC_050__k141_49171_13, TRUNC_050__k141_26498_12, TRUNC_050__k141_50134_84, TRUNC_050__k141_50134_40

Subsystem: L-ornithine biosynthesis I